Transport reactions in Homo sapiens (part 8 of 23)
Subsystem of blankName (saracardoso/Metabolic_Models), a genome-scale metabolic model of Homo sapiens. It holds 4034 reactions and 586 genes.

1071. MAR05644
   Na+ [extracellular] + serine [extracellular] + threonine [cytosol] => Na+ [cytosol] + serine [cytosol] + threonine [extracellular]
   Genes: SLC7A6 or SLC1A5 or SLC1A4
   Evidence: PMID 14770309, 14770310
   MetaNetX MNXR104349 Closed in the default model.

1072. MAR08687
   cystine [extracellular] + serine [cytosol] => cystine [cytosol] + serine [extracellular]
   Genes: SLC7A9 and SLC7A6 and SLC3A1
   MetaNetX MNXR97039 Closed in the default model.

1073. MAR06374
   H+ [extracellular] + serine [extracellular] => H+ [cytosol] + serine [cytosol]
   Genes: SLC36A1 or SLC36A4 or SLC36A3 or SLC36A2
   Evidence: PMID 12748860
   MetaNetX MNXR104352 Closed in the default model.

1074. MAR05114
   serine [cytosol] => serine [mitochondria]
   Genes: SFXN1 or SFXN3
   Evidence: PMID 30442778
   MetaNetX MNXR104354

1075. MAR04468
   serine [cytosol] => serine [peroxisome]
   MetaNetX MNXR104354 Closed in the default model.

1076. MAR06375
   Na+ [extracellular] + serine [extracellular] => Na+ [cytosol] + serine [cytosol]
   Genes: SLC6A15 or SLC38A1 or SLC38A2 or SLC38A4 or SLC6A19 or SLC6A14
   Evidence: PMID 12845534, 10823827, 11452978, 15632147
   MetaNetX MNXR104346 Closed in the default model.

1077. MAR06381
   H+ [cytosol] + Na+ [extracellular] + serine [extracellular] => H+ [extracellular] + Na+ [cytosol] + serine [cytosol]
   Genes: SLC38A5 or SLC38A1 or SLC38A2 or SLC38A4 or SLC6A14
   Evidence: PMID 12845534
   MetaNetX MNXR104346 Closed in the default model.

1078. MAR08735
   H+ [cytosol] + 2 Na+ [extracellular] + serine [extracellular] => H+ [extracellular] + 2 Na+ [cytosol] + serine [cytosol]
   Genes: SLC38A5
   MetaNetX MNXR104353 Closed in the default model.

1079. MAR09600
   chloride [extracellular] + 2 Na+ [extracellular] + serine [extracellular] => chloride [cytosol] + 2 Na+ [cytosol] + serine [cytosol]
   Genes: SLC6A9 or SLC6A14 Closed in the default model.

1080. Serine Transport by B0At3 (MAR09904)
   chloride [extracellular] + Na+ [extracellular] + serine [extracellular] => chloride [cytosol] + Na+ [cytosol] + serine [cytosol]
   Genes: CLTRN and SLC6A18 Closed in the default model.

1081. MAR05787
   Na+ [extracellular] + threonine [extracellular] + tryptophan [cytosol] => Na+ [cytosol] + threonine [cytosol] + tryptophan [extracellular]
   Genes: SLC7A6
   Evidence: PMID 14770309, 14770310
   MetaNetX MNXR105786 Closed in the default model.

1082. MAR05547
   threonine [cytosol] + tyrosine [extracellular] => threonine [extracellular] + tyrosine [cytosol]
   Genes: SLC7A5 or SLC4A5
   Evidence: PMID 14770309, 14770310
   MetaNetX MNXR105578 Closed in the default model.

1083. MAR05789
   Na+ [extracellular] + threonine [extracellular] + tyrosine [cytosol] => Na+ [cytosol] + threonine [cytosol] + tyrosine [extracellular]
   Genes: SLC7A6
   Evidence: PMID 14770309, 14770310
   MetaNetX MNXR105788 Closed in the default model.

1084. MAR05674
   Na+ [extracellular] + threonine [cytosol] + tryptophan [extracellular] => Na+ [cytosol] + threonine [extracellular] + tryptophan [cytosol]
   Genes: SLC7A6 or SLC7A5
   Evidence: PMID 14770309, 14770310
   MetaNetX MNXR105686

1085. MAR05792
   Na+ [extracellular] + proline [cytosol] + threonine [extracellular] => Na+ [cytosol] + proline [extracellular] + threonine [cytosol]
   Genes: SLC7A6
   Evidence: PMID 14770309, 14770310
   MetaNetX MNXR105790 Closed in the default model.

1086. MAR05742
   Na+ [extracellular] + proline [extracellular] + tryptophan [cytosol] => Na+ [cytosol] + proline [cytosol] + tryptophan [extracellular]
   Genes: SLC7A6
   Evidence: PMID 14770309, 14770310
   MetaNetX MNXR105749 Closed in the default model.

1087. MAR05671
   Na+ [extracellular] + proline [cytosol] + tryptophan [extracellular] => Na+ [cytosol] + proline [extracellular] + tryptophan [cytosol]
   Genes: SLC7A6 or SLC7A5
   Evidence: PMID 14770309, 14770310
   MetaNetX MNXR105683

1088. MAR05744
   Na+ [extracellular] + proline [extracellular] + tyrosine [cytosol] => Na+ [cytosol] + proline [cytosol] + tyrosine [extracellular]
   Genes: SLC7A6
   Evidence: PMID 14770309, 14770310
   MetaNetX MNXR105751 Closed in the default model.

1089. MAR05701
   Na+ [extracellular] + proline [cytosol] + tyrosine [extracellular] => Na+ [cytosol] + proline [extracellular] + tyrosine [cytosol]
   Genes: SLC7A6
   Evidence: PMID 14770309, 14770310
   MetaNetX MNXR105713 Closed in the default model.

1090. MAR05748
   Na+ [extracellular] + proline [extracellular] + valine [cytosol] => Na+ [cytosol] + proline [cytosol] + valine [extracellular]
   Genes: SLC7A6
   Evidence: PMID 14770309, 14770310
   MetaNetX MNXR105755 Closed in the default model.

1091. MAR05777
   Na+ [extracellular] + proline [cytosol] + valine [extracellular] => Na+ [cytosol] + proline [extracellular] + valine [cytosol]
   Genes: SLC7A6
   Evidence: PMID 14770309, 14770310
   MetaNetX MNXR105779 Closed in the default model.

1092. MAR05749
   Na+ [extracellular] + proline [extracellular] + threonine [cytosol] => Na+ [cytosol] + proline [cytosol] + threonine [extracellular]
   Genes: SLC7A6
   Evidence: PMID 14770309, 14770310
   MetaNetX MNXR105756 Closed in the default model.

1093. MAR04963
   glutamate [mitochondria] + proline [cytosol] => glutamate [cytosol] + proline [mitochondria]
   Evidence: PMID 11004451, 8898903
   MetaNetX MNXR105403 Closed in the default model.

1094. MAR04931
   cystine [extracellular] + glutamate [cytosol] => cystine [cytosol] + glutamate [extracellular]
   Genes: SLC7A11 and SLC3A2
   Evidence: PMID 14770309, 14770310
   MetaNetX MNXR97013

1095. MAR04932
   glutamate [extracellular] + H+ [extracellular] + K+ [cytosol] + 3 Na+ [extracellular] => glutamate [cytosol] + H+ [cytosol] + K+ [extracellular] + 3 Na+ [cytosol]
   Genes: SLC1A3 or SLC1A6 or SLC1A1 or SLC1A2 or SLC1A7
   Evidence: PMID 14530974
   MetaNetX MNXR100302 Closed in the default model.

1096. MAR05332
   ATP [cytosol] + glutamate [cytosol] + H2O [cytosol] => ADP [cytosol] + glutamate [extracellular] + H+ [cytosol] + Pi [cytosol]
   Genes: SLC17A6 or SLC17A7 or SLC17A8
   MetaNetX MNXR100297 Closed in the default model.

1097. MAR05330
   glutamate [extracellular] + Na+ [extracellular] => glutamate [cytosol] + Na+ [cytosol]
   Genes: SLC1A3 or SLC1A6 or SLC1A1 or SLC1A2 or SLC1A7 or SLC6A19 or SLC25A20
   Evidence: PMID 10823827
   MetaNetX MNXR100285 Closed in the default model.

1098. MAR03825
   aspartate [mitochondria] + glutamate [cytosol] + H+ [inner mitochondria] => aspartate [cytosol] + glutamate [mitochondria] + H+ [mitochondria]
   Genes: SLC25A13 or SLC25A12
   Evidence: PMID 14598172, 18406340
   MetaNetX MNXR96084 Closed in the default model.

1099. MAR09737
   aspartate [cytosol] => aspartate [extracellular] Closed in the default model.

1100. MAR05328
   aspartate [extracellular] + Na+ [extracellular] => aspartate [cytosol] + Na+ [cytosol]
   Genes: SLC1A3 or SLC1A6 or SLC1A1 or SLC1A2 or SLC25A20
   Evidence: PMID 10823827
   MetaNetX MNXR96086 Closed in the default model.

1101. MAR05447
   aspartate [extracellular] + H+ [extracellular] + K+ [cytosol] + 3 Na+ [extracellular] => aspartate [cytosol] + H+ [cytosol] + K+ [extracellular] + 3 Na+ [cytosol]
   Genes: SLC1A3 or SLC1A6 or SLC1A1 or SLC1A2 or SLC1A7
   Evidence: PMID 14530974
   MetaNetX MNXR96108

1102. Aspartate Intake by System Asct-1 Transporter (MAR07811)
   aspartate [extracellular] + Na+ [extracellular] + proline [cytosol] => aspartate [cytosol] + Na+ [cytosol] + proline [extracellular]
   Genes: SLC1A4
   Evidence: PMID 14502423, 11824937
   MetaNetX MNXR96096 Closed in the default model.

1103. MAR06373
   H+ [extracellular] + proline [extracellular] => H+ [cytosol] + proline [cytosol]
   Genes: SLC36A1 or SLC36A4 or SLC36A3 or SLC36A2
   Evidence: PMID 12748860
   MetaNetX MNXR103211 Closed in the default model.

1104. MAR05125
   proline [cytosol] + H+ [inner mitochondria] => H+ [mitochondria] + proline [mitochondria]
   Evidence: PMID 11004451
   MetaNetX MNXR103213 Closed in the default model.

1105. MAR05126
   proline [mitochondria] + H+ [inner mitochondria] => H+ [mitochondria] + proline [cytosol]
   MetaNetX MNXR103213 Closed in the default model.

1106. Transport of L-Proline   via Proton Symport, Reversible, Lysosomal (MAR01650), EC 1.14.11.2
   H+ [lysosome] + proline [lysosome] <=> H+ [cytosol] + proline [cytosol]
   Genes: SLC36A1
   Evidence: PMID 11390972, 11959859
   MetaNetX MNXR103211

1107. Transport of L-Proline, Mitochondrial (MAR01654), EC 1.5.99.8
   proline [cytosol] => proline [mitochondria]
   MetaNetX MNXR103213 Closed in the default model.

1108. Glutamate Intake by System Asct-1 Transporter (MAR08972)
   glutamate [extracellular] + Na+ [extracellular] + proline [cytosol] => glutamate [cytosol] + Na+ [cytosol] + proline [extracellular]
   Genes: SLC1A4
   Evidence: PMID 14502423, 11824937
   MetaNetX MNXR100286 Closed in the default model.

1109. MAR03864
   3-sulfinoalanine [mitochondria] + glutamate [cytosol] + H+ [inner mitochondria] => 3-sulfinoalanine [cytosol] + glutamate [mitochondria] + H+ [mitochondria]
   Genes: SLC25A13 or SLC25A12 Closed in the default model.

1110. MAR03863
   3-sulfinoalanine [cytosol] + aspartate [mitochondria] => 3-sulfinoalanine [mitochondria] + aspartate [cytosol]
   Genes: SLC25A13 or SLC25A12
   MetaNetX MNXR94977 Closed in the default model.

1111. MAR05122
   glutamate [cytosol] + H+ [cytosol] => glutamate [mitochondria] + H+ [mitochondria]
   Genes: SLC25A22 or SLC25A18
   Evidence: PMID 14598172, 8132483
   MetaNetX MNXR100300 Closed in the default model.

1112. MAR08888
   glutamate [cytosol] => glutamate [endoplasmic reticulum]
   MetaNetX MNXR100301 Closed in the default model.

1113. Orotate-Glutamate Antiport (MAR09031), EC 3.1.1.31
   glutamate [cytosol] + orotate [extracellular] => glutamate [extracellular] + orotate [cytosol]
   Genes: SLC22A7
   MetaNetX MNXR102228 Closed in the default model.

1114. Glutamate Transport by B0At3 (MAR09888)
   chloride [extracellular] + glutamate [extracellular] + Na+ [extracellular] => chloride [cytosol] + glutamate [cytosol] + Na+ [cytosol]
   Genes: CLTRN and SLC6A18

1115. MAR04875
   orotate [cytosol] <=> orotate [extracellular]
   Evidence: PMID 7419607
   MetaNetX MNXR102230

1116. Orotate Transporter (MAR11315)
   H+ [extracellular] + orotate [extracellular] => H+ [cytosol] + orotate [cytosol]
   Evidence: PMID 21749716
   MetaNetX MNXR102227 Closed in the default model.

1117. MAR08938
   2 Na+ [extracellular] + proline [extracellular] => 2 Na+ [cytosol] + proline [cytosol]
   Genes: SLC6A7 Closed in the default model.

1118. MAR09617
   chloride [extracellular] + Na+ [extracellular] + proline [extracellular] => chloride [cytosol] + Na+ [cytosol] + proline [cytosol]
   Genes: SLC6A7 Closed in the default model.

1119. Transport of L-Proline by the Apical Imino Amino Acid Transporters (MAR07194)
   chloride [extracellular] + 2 Na+ [extracellular] + proline [extracellular] => chloride [cytosol] + 2 Na+ [cytosol] + proline [cytosol]
   Genes: CLTRN and SLC6A20
   Evidence: PMID 19657969, 15632147, 18195088, 18400692
   MetaNetX MNXR103192 Closed in the default model.

1120. MAR05794
   Na+ [extracellular] + threonine [extracellular] + valine [cytosol] => Na+ [cytosol] + threonine [cytosol] + valine [extracellular]
   Genes: SLC7A6
   Evidence: PMID 14770309, 14770310
   MetaNetX MNXR105791 Closed in the default model.

1121. MAR05704
   Na+ [extracellular] + threonine [cytosol] + tyrosine [extracellular] => Na+ [cytosol] + threonine [extracellular] + tyrosine [cytosol]
   Genes: SLC7A6
   Evidence: PMID 14770309, 14770310
   MetaNetX MNXR105716 Closed in the default model.

1122. Transport of L-Threonine by Atb0 Transporter (MAR07593)
   chloride [extracellular] + 2 Na+ [extracellular] + threonine [extracellular] => chloride [cytosol] + 2 Na+ [cytosol] + threonine [cytosol]
   Genes: SLC6A14
   Evidence: PMID 18195088
   MetaNetX MNXR104837 Closed in the default model.

1123. MAR05779
   Na+ [extracellular] + threonine [cytosol] + valine [extracellular] => Na+ [cytosol] + threonine [extracellular] + valine [cytosol]
   Genes: SLC7A6
   Evidence: PMID 14770309, 14770310
   MetaNetX MNXR105781 Closed in the default model.

1124. MAR05089
   valine [cytosol] => valine [extracellular]
   Genes: (SLC7A8 and SLC3A2) or SLC7A2 or SLC7A5 or SLC36A1 or SLC7A1 or SLC43A1 or SLC7A7 or SLC7A3 or SLC43A2
   Evidence: PMID 12930836, 16288981, 911815, 10049700, 10574970, 11389679, 11557028, 11564694, 12824232, 14574404
   MetaNetX MNXR105190 Closed in the default model.

1125. MAR05314
   Na+ [extracellular] + valine [extracellular] => Na+ [cytosol] + valine [cytosol]
   Genes: SLC6A15 or SLC6A19 or SLC6A14
   Evidence: PMID 12930836, 17322374
   MetaNetX MNXR105189 Closed in the default model.

1126. MAR05529
   tryptophan [cytosol] + valine [extracellular] <=> tryptophan [extracellular] + valine [cytosol]
   Genes: SLC7A5 or ABCA1
   Evidence: PMID 14770309, 14770310
   MetaNetX MNXR105567

1127. MAR05317
   Na+ [extracellular] + tryptophan [extracellular] => Na+ [cytosol] + tryptophan [cytosol]
   Genes: SLC6A19 or SLC6A14
   MetaNetX MNXR104951 Closed in the default model.

1128. MAR05080
   tryptophan [cytosol] => tryptophan [extracellular]
   Genes: (SLC7A8 and SLC3A2) or SLC7A2 or SLC7A5 or SLC16A10 or SLC36A1 or SLC7A1 or SLC43A1 or SLC7A7 or SLC7A3 or SLC43A2
   Evidence: PMID 12930836, 16288981, 911815, 10049700, 10574970, 11389679, 11557028, 11564694, 12824232, 14574404
   MetaNetX MNXR104949 Closed in the default model.

1129. MAR05524
   tryptophan [cytosol] + tyrosine [extracellular] <=> tryptophan [extracellular] + tyrosine [cytosol]
   Genes: SLC7A5
   Evidence: PMID 14770309, 14770310
   MetaNetX MNXR105562

1130. MAR05668
   Na+ [extracellular] + tryptophan [extracellular] + tyrosine [cytosol] => Na+ [cytosol] + tryptophan [cytosol] + tyrosine [extracellular]
   Genes: SLC7A6 or SLC7A5
   Evidence: PMID 14770309, 14770310
   MetaNetX MNXR105680

1131. MAR05697
   Na+ [extracellular] + tryptophan [cytosol] + tyrosine [extracellular] => Na+ [cytosol] + tryptophan [extracellular] + tyrosine [cytosol]
   Genes: SLC7A6
   Evidence: PMID 14770309, 14770310
   MetaNetX MNXR105709 Closed in the default model.

1132. MAR05673
   Na+ [extracellular] + tryptophan [extracellular] + valine [cytosol] => Na+ [cytosol] + tryptophan [cytosol] + valine [extracellular]
   Genes: SLC7A6 or SLC7A5
   Evidence: PMID 14770309, 14770310
   MetaNetX MNXR105685

1133. MAR05772
   Na+ [extracellular] + tryptophan [cytosol] + valine [extracellular] => Na+ [cytosol] + tryptophan [extracellular] + valine [cytosol]
   Genes: SLC7A6
   Evidence: PMID 14770309, 14770310
   MetaNetX MNXR105774 Closed in the default model.

1134. Transport of L-Tryptophan by Atb0 Transporter (MAR07595)
   chloride [extracellular] + 2 Na+ [extracellular] + tryptophan [extracellular] => chloride [cytosol] + 2 Na+ [cytosol] + tryptophan [cytosol]
   Genes: SLC6A14
   Evidence: PMID 18195088
   MetaNetX MNXR104942 Closed in the default model.

1135. Transport of 3-Hydroxy-L-Kynurenine (MAR09736)
   tryptophan [cytosol] + 3-hydroxy-L-kynurenine [extracellular] <=> 3-hydroxy-L-kynurenine [cytosol] + tryptophan [extracellular]
   Genes: SLC7A5

1136. Tyrptophan Transport by B0At3 (MAR09907)
   chloride [extracellular] + Na+ [extracellular] + tryptophan [extracellular] => chloride [cytosol] + Na+ [cytosol] + tryptophan [cytosol]
   Genes: CLTRN and SLC6A18 Closed in the default model.

1137. MAR05546
   tyrosine [cytosol] + valine [extracellular] <=> tyrosine [extracellular] + valine [cytosol]
   Genes: SLC7A5
   Evidence: PMID 14770309, 14770310
   MetaNetX MNXR105577

1138. MAR05318
   Na+ [extracellular] + tyrosine [extracellular] => Na+ [cytosol] + tyrosine [cytosol]
   Genes: SLC6A19 or SLC6A14
   MetaNetX MNXR105004 Closed in the default model.

1139. MAR05074
   tyrosine [cytosol] => tyrosine [extracellular]
   Genes: (SLC7A8 and SLC3A2) or SLC7A2 or SLC7A5 or SLC16A10 or SLC36A1 or SLC7A1 or SLC43A1 or SLC7A7 or SLC7A3 or SLC43A2
   Evidence: PMID 12930836, 16288981, 911815, 10049700, 10574970, 11389679, 11557028, 11564694, 12824232, 14574404
   MetaNetX MNXR105002 Closed in the default model.

1140. MAR05703
   Na+ [extracellular] + tyrosine [extracellular] + valine [cytosol] => Na+ [cytosol] + tyrosine [cytosol] + valine [extracellular]
   Genes: SLC7A6
   Evidence: PMID 14770309, 14770310
   MetaNetX MNXR105715 Closed in the default model.

1141. MAR05774
   Na+ [extracellular] + tyrosine [cytosol] + valine [extracellular] => Na+ [cytosol] + tyrosine [extracellular] + valine [cytosol]
   Genes: SLC7A6
   Evidence: PMID 14770309, 14770310
   MetaNetX MNXR105776 Closed in the default model.

1142. Transport of L-Tyrosine by Atb0 Transporter (MAR07657)
   chloride [extracellular] + 2 Na+ [extracellular] + tyrosine [extracellular] => chloride [cytosol] + 2 Na+ [cytosol] + tyrosine [cytosol]
   Genes: SLC6A14
   Evidence: PMID 18195088
   MetaNetX MNXR104989 Closed in the default model.

1143. MAR05099
   tyrosine [cytosol] + H+ [inner mitochondria] => H+ [mitochondria] + tyrosine [mitochondria]
   Evidence: PMID 12930836, 16288981, 911815, 10049700, 10574970, 11389679, 11557028, 11564694, 12824232, 14574404
   MetaNetX MNXR105002 Closed in the default model.

1144. Vesicular Transport (MAR02299)
   tyrosine [cytosol] => tyrosine [mitochondria]
   Evidence: PMID 10049700, 10574970, 11389679, 11557028, 11564694, 12824232, 12930836, 14574404, 16288981, 911815
   MetaNetX MNXR105002 Closed in the default model.

1145. Tyrosine Transport by B0At3 (MAR09908)
   chloride [extracellular] + Na+ [extracellular] + tyrosine [extracellular] => chloride [cytosol] + Na+ [cytosol] + tyrosine [cytosol]
   Genes: CLTRN and SLC6A18 Closed in the default model.

1146. MAR05118
   valine [cytosol] + H+ [inner mitochondria] => H+ [mitochondria] + valine [mitochondria]
   MetaNetX MNXR105190 Closed in the default model.

1147. Valine Reversible Mitochondrial Transport (MAR01821)
   valine [cytosol] => valine [mitochondria]
   Evidence: PMID 11004451
   MetaNetX MNXR105190 Closed in the default model.

1148. MAR09598
   chloride [extracellular] + 2 Na+ [extracellular] + valine [extracellular] => chloride [cytosol] + 2 Na+ [cytosol] + valine [cytosol]
   Genes: SLC6A9 or SLC6A14 Closed in the default model.

1149. Valine Transport by B0At3 (MAR09909)
   chloride [extracellular] + Na+ [extracellular] + valine [extracellular] => chloride [cytosol] + Na+ [cytosol] + valine [cytosol]
   Genes: CLTRN and SLC6A18 Closed in the default model.

1150. MAR05952
   ornithine [extracellular] + threonine [cytosol] => ornithine [cytosol] + threonine [extracellular]
   Genes: SLC7A9 and SLC7A6 and SLC3A1
   Evidence: PMID 14770309, 14770310
   MetaNetX MNXR105946 Closed in the default model.

1151. MAR05117
   threonine [cytosol] => threonine [mitochondria]
   Evidence: PMID 911815, 12930836, 16288981
   MetaNetX MNXR104852 Closed in the default model.

1152. MAR09597
   chloride [extracellular] + methionine [extracellular] + 2 Na+ [extracellular] => chloride [cytosol] + methionine [cytosol] + 2 Na+ [cytosol]
   Genes: SLC6A9 or SLC6A14 Closed in the default model.

1153. Methionine Transport by B0At3 (MAR09895)
   chloride [extracellular] + methionine [extracellular] + Na+ [extracellular] => chloride [cytosol] + methionine [cytosol] + Na+ [cytosol]
   Genes: CLTRN and SLC6A18 Closed in the default model.

1154. MAR08917
   lysine [extracellular] + Na+ [extracellular] => lysine [cytosol] + Na+ [cytosol]
   Genes: SLC22A5 or SLC6A14
   MetaNetX MNXR101268 Closed in the default model.

1155. MAR09596
   chloride [extracellular] + lysine [extracellular] + 2 Na+ [extracellular] => chloride [cytosol] + lysine [cytosol] + 2 Na+ [cytosol]
   Genes: SLC6A9 or SLC6A14 Closed in the default model.

1156. MAR05105
   H+ [cytosol] + ornithine [mitochondria] => H+ [mitochondria] + ornithine [cytosol]
   Genes: SLC25A15 or SLC25A2
   Evidence: PMID 14598172, 8132483

1157. Mitochondrial Carrier (Mc) Tcdb:2.A.29.19.1 (MAR02271)
   citrulline [cytosol] + ornithine [mitochondria] => citrulline [mitochondria] + ornithine [cytosol]
   Genes: SLC25A2
   Evidence: PMID 14770309, 14770310
   MetaNetX MNXR105405 Closed in the default model.

1158. Citrulline Mitochondrial Transport via Proton Antiport (MAR00124), EC 3.2.1.14
   citrulline [mitochondria] => citrulline [cytosol]
   Genes: SLC25A15 or SLC25A2
   Evidence: PMID 14598172
   MetaNetX MNXR96735 Closed in the default model.

1159. Transport of Phenylalanine by Y+Lat1 Or Y+Lat2 with Symport of H (MAR07189)
   arginine [cytosol] + H+ [extracellular] + phenylalanine [extracellular] => arginine [extracellular] + H+ [cytosol] + phenylalanine [cytosol]
   Genes: (SLC7A6 and SLC3A2) or (SLC7A7 and SLC3A2)
   Evidence: PMID 11546643, 18195088
   MetaNetX MNXR102638 Closed in the default model.

1160. MAR05115
   phenylalanine [cytosol] + H+ [inner mitochondria] => H+ [mitochondria] + phenylalanine [mitochondria]
   MetaNetX MNXR102635

1161. MAR05116
   phenylalanine [mitochondria] + H+ [inner mitochondria] => H+ [mitochondria] + phenylalanine [cytosol]
   MetaNetX MNXR105473 Closed in the default model.

1162. Transport of L-Kynurenine (MAR09402)
   phenylalanine [cytosol] + kynurenine [extracellular] => kynurenine [cytosol] + phenylalanine [extracellular]
   Genes: SLC7A8 Closed in the default model.

1163. Phenylalanine Transport by B0At3 (MAR09898)
   chloride [extracellular] + Na+ [extracellular] + phenylalanine [extracellular] => chloride [cytosol] + Na+ [cytosol] + phenylalanine [cytosol]
   Genes: CLTRN and SLC6A18 Closed in the default model.

1164. Hydrolysis of Leucylleucine (MAR07149)
   H2O + Leucylleucine <=> 2 leucine  (cytosol)
   Genes: LAP3
   Evidence: PMID 1908238, 1931152
   MetaNetX MNXR101050

1165. MAR06325
   histidine [cytosol] + H+ [inner mitochondria] => H+ [mitochondria] + histidine [mitochondria]
   Genes: SLC25A2
   MetaNetX MNXR100645 Closed in the default model.

1166. MAR06326
   histidine [mitochondria] + H+ [inner mitochondria] => H+ [mitochondria] + histidine [cytosol]
   Genes: SLC25A2
   Evidence: PMID 14598172, 8132483
   MetaNetX MNXR100647 Closed in the default model.

1167. MAR09593
   chloride [extracellular] + histidine [extracellular] + 2 Na+ [extracellular] => chloride [cytosol] + histidine [cytosol] + 2 Na+ [cytosol]
   Genes: SLC6A9 or SLC6A14 Closed in the default model.

1168. MAR06380
   glutamine [extracellular] + H+ [cytosol] + Na+ [extracellular] => glutamine [cytosol] + H+ [extracellular] + Na+ [cytosol]
   Genes: SLC38A5 or SLC38A1 or SLC38A2 or SLC38A4 or SLC6A14
   Evidence: PMID 12845534
   MetaNetX MNXR100261 Closed in the default model.

1169. MAR08733
   D-serine [cytosol] + glutamine [extracellular] => D-serine [extracellular] + glutamine [cytosol]
   Genes: SLC7A10 and SLC3A2
   MetaNetX MNXR104336 Closed in the default model.

1170. MAR09191
   D-serine [extracellular] => D-serine [cytosol]
   Genes: SLC7A10 and SLC3A2
   Rhea 29457, 29455 Closed in the default model.

1171. MAR08734
   D-serine [cytosol] + glycine [extracellular] => D-serine [extracellular] + glycine [cytosol]
   Genes: SLC7A10 and SLC3A2
   MetaNetX MNXR104337 Closed in the default model.

1172. MAR07737
   ATP [cytosol] + 3 glycine [cytosol] + H2O [cytosol] => ADP [cytosol] + 3 glycine [extracellular] + H+ [cytosol] + Pi [cytosol]
   Genes: SLC32A1
   MetaNetX MNXR100366 Closed in the default model.

1173. MAR06371
   glycine [extracellular] + H+ [extracellular] => glycine [cytosol] + H+ [cytosol]
   Genes: SLC36A1 or SLC36A4 or SLC36A3 or SLC36A2
   Evidence: PMID 12748860
   Rhea 28901, 28899; MetaNetX MNXR100368 Closed in the default model.

1174. MAR05124
   glycine [cytosol] <=> glycine [mitochondria]
   Genes: SLC25A38
   Evidence: PMID 27476175
   MetaNetX MNXR100371

1175. MAR03848
   glycine [cytosol] <=> glycine [peroxisome]
   MetaNetX MNXR100371

1176. Transport of Glycine   via Proton Symport, Reversible, Lysosomal (MAR01386), EC 2.7.1.31
   glycine [lysosome] + H+ [lysosome] <=> glycine [cytosol] + H+ [cytosol]
   Genes: SLC36A1
   Evidence: PMID 11390972, 11959859
   Rhea 28902, 28899; MetaNetX MNXR100368

1177. Secretion of Glycine  via Secretory Vesicle (ATP Driven) (MAR01396)
   ATP [cytosol] + glycine [cytosol] + H2O [cytosol] => ADP [cytosol] + glycine [extracellular] + H+ [cytosol] + Pi [cytosol]
   Genes: SLC32A1
   Evidence: PMID 12750892, 15383652
   MetaNetX MNXR100366 Closed in the default model.

1178. MAR09606
   glycine [extracellular] + H+ [cytosol] + Na+ [extracellular] => glycine [cytosol] + H+ [extracellular] + Na+ [cytosol]
   Genes: SLC38A5 Closed in the default model.

1179. Hydrolysis of Glycylycine for Uptake (MAR06898)
   H2O + Glycyl-Glycine <=> 2 glycine  (cytosol)
   Genes: CNDP2 or CNDP1
   Evidence: PMID 6993048, 4652039, 4919261, 20178671, 12473676
   MetaNetX MNXR100345

1180. MAR09616
   chloride [extracellular] + glycine [extracellular] + Na+ [extracellular] => chloride [cytosol] + glycine [cytosol] + Na+ [cytosol]
   Genes: SLC6A5 or SLC6A9 Closed in the default model.

1181. Transport of L-Glutamine by Atb0 Transporter (MAR06896)
   chloride [extracellular] + glutamine [extracellular] + 2 Na+ [extracellular] => chloride [cytosol] + glutamine [cytosol] + 2 Na+ [cytosol]
   Genes: SLC6A14
   Evidence: PMID 18195088
   MetaNetX MNXR100248 Closed in the default model.

1182. Glutamine Transport by B0At3 (MAR09887)
   chloride [extracellular] + glutamine [extracellular] + Na+ [extracellular] => chloride [cytosol] + glutamine [cytosol] + Na+ [cytosol]
   Genes: CLTRN and SLC6A18 Closed in the default model.

1183. Diffusion of Putriscine into the Endothelial Cells (MAR08989)
   putrescine [extracellular] => putrescine [cytosol]
   Evidence: PMID 9505881, 11564949
   MetaNetX MNXR103339 Closed in the default model.

1184. MAR04959
   putrescine [cytosol] => putrescine [mitochondria]
   Evidence: PMID 1526979
   MetaNetX MNXR103339 Closed in the default model.

1185. Transport of Hydroxy-Proline (MAR07753)
   alanine [extracellular] + Na+ [extracellular] + trans-4-hydroxy-L-proline [cytosol] => alanine [cytosol] + Na+ [cytosol] + trans-4-hydroxy-L-proline [extracellular]
   Genes: SLC1A4
   Evidence: PMID 14502423, 17475673
   MetaNetX MNXR95021

1186. Transport of L-Oh-Proline by the Apical Imino Amino Acid Transporters in Kidney And Intestine (MAR06860)
   chloride [extracellular] + 2 Na+ [extracellular] + trans-4-hydroxy-L-proline [extracellular] => chloride [cytosol] + 2 Na+ [cytosol] + trans-4-hydroxy-L-proline [cytosol]
   Genes: CLTRN and SLC6A20
   Evidence: PMID 19657969, 15632147, 18195088, 18400692, 19184091
   MetaNetX MNXR95046 Closed in the default model.

1187. Transport of Trans-4-Hydroxy-L-Proline (MAR09002)
   trans-4-hydroxy-L-proline [extracellular] => trans-4-hydroxy-L-proline [mitochondria]
   MetaNetX MNXR95022 Closed in the default model.

1188. Alanine Transport by B0At3 (MAR09869)
   alanine [extracellular] + chloride [extracellular] + Na+ [extracellular] => alanine [cytosol] + chloride [cytosol] + Na+ [cytosol]
   Genes: CLTRN and SLC6A18 Closed in the default model.

1189. MAR09601
   beta-alanine [extracellular] + chloride [extracellular] + 2 Na+ [extracellular] => beta-alanine [cytosol] + chloride [cytosol] + 2 Na+ [cytosol]
   Genes: SLC6A6 or SLC6A9 or SLC6A14 Closed in the default model.

1190. MAR07736
   ATP [cytosol] + 3 beta-alanine [cytosol] + H2O [cytosol] => ADP [cytosol] + 3 beta-alanine [extracellular] + H+ [cytosol] + Pi [cytosol]
   Genes: SLC32A1
   MetaNetX MNXR96211

1191. MAR04952
   beta-alanine [extracellular] => beta-alanine [cytosol]
   Evidence: PMID 10721894, 11787643, 12269802, 12504794, 16955229, 17401668, 18599538, 3132542, 487087, 551321, 6418146, 7731061, 8010975, 8382624, 8654117, 8899554, 911815, 917262
   MetaNetX MNXR95682 Closed in the default model.

1192. MAR04953
   beta-alanine [cytosol] => beta-alanine [mitochondria]
   Evidence: PMID 10721894, 11787643, 12269802, 12504794, 16955229, 17401668, 18599538, 3132542, 487087, 551321, 6418146, 7731061, 8010975, 8382624, 8654117, 8899554, 911815, 917262
   MetaNetX MNXR95682 Closed in the default model.

1193. B-Alanine Secretion via Secretory Vesicle (ATP Driven) (MAR00087), EC 2.3.1.65
   ATP [cytosol] + beta-alanine [cytosol] + H2O [cytosol] => ADP [cytosol] + beta-alanine [extracellular] + H+ [cytosol] + Pi [cytosol]
   Genes: SLC32A1
   Evidence: PMID 12750892, 15383652
   MetaNetX MNXR96211 Closed in the default model.

1194. MAR09602
   beta-alanine [extracellular] + 2 chloride [extracellular] + 3 Na+ [extracellular] => beta-alanine [cytosol] + 2 chloride [cytosol] + 3 Na+ [cytosol]
   Genes: SLC6A12 Closed in the default model.

1195. Transport of Beta Alanine by Pat1 in Renal And Intestinal Cells (MAR06866)
   beta-alanine [extracellular] + H+ [extracellular] => beta-alanine [cytosol] + H+ [cytosol]
   Genes: SLC36A1
   Evidence: PMID 17123464, 18400692, 11390972, 15345686, 18195088
   Rhea 29461, 29459; MetaNetX MNXR96212 Closed in the default model.

1196. MAR09603
   betaine [extracellular] + 2 chloride [extracellular] + 3 Na+ [extracellular] => betaine [cytosol] + 2 chloride [cytosol] + 3 Na+ [cytosol]
   Genes: SLC6A12 Closed in the default model.

1197. MAR09613
   4-aminobutyrate [extracellular] + chloride [extracellular] + 2 Na+ [extracellular] => 4-aminobutyrate [cytosol] + chloride [cytosol] + 2 Na+ [cytosol]
   Genes: SLC6A13 or SLC6A11 or SLC6A1 Closed in the default model.

1198. MAR09620
   chloride [extracellular] + choline [extracellular] + Na+ [extracellular] => chloride [cytosol] + choline [cytosol] + Na+ [cytosol]
   Genes: SLC5A7 Closed in the default model.

1199. MAR04954
   choline [cytosol] <=> choline [extracellular]
   Genes: SLC44A1 or SLC22A2 or SLC44A2 or SLC44A5 or SLC44A3 or SLC22A1 or SLC22A5 or SLC44A4
   Evidence: PMID 16636297, 18632827, 8707261
   Rhea 32754, 32751; MetaNetX MNXR96693

1200. MAR07734
   choline [extracellular] + Na+ [extracellular] => choline [cytosol] + Na+ [cytosol]
   Genes: SLC5A7
   MetaNetX MNXR96707 Closed in the default model.

1201. MAR08657
   choline [cytosol] => choline [mitochondria]
   Rhea 32754, 32751; MetaNetX MNXR96694 Closed in the default model.

1202. MAR08361
   choline [cytosol] => choline [nucleus]
   Rhea 32754, 32751; MetaNetX MNXR96693 Closed in the default model.

1203. MAR08524
   choline [cytosol] => choline [Golgi apparatus]
   Rhea 32754, 32751; MetaNetX MNXR96693 Closed in the default model.

1204. MAR08526
   choline [cytosol] => choline [endoplasmic reticulum]
   Rhea 32754, 32751; MetaNetX MNXR96693 Closed in the default model.

1205. Chloride Transport via Hydroxide Antiport (2:1) (MAR00126), EC 2.7.3.2
   2 chloride [extracellular] + H2O [cytosol] => 2 chloride [cytosol] + H2O [extracellular]
   Genes: SLC26A6
   Evidence: PMID 12759755
   MetaNetX MNXR96768 Closed in the default model.

1206. Neurotransmitter:Sodium Symporter (Nss) Tcdb:2.A.22.3.3 (MAR02388), EC 2.3.1.86
   chloride [extracellular] + Na+ [extracellular] + taurine [extracellular] => chloride [cytosol] + Na+ [cytosol] + taurine [cytosol]
   Genes: SLC6A6
   Evidence: PMID 12719981 Closed in the default model.

1207. MAR04986
   taurine [cytosol] => taurine [peroxisome]
   Genes: SLC6A6
   MetaNetX MNXR104733 Closed in the default model.

1208. MAR05452
   Na+ [cytosol] + taurine [cytosol] => Na+ [peroxisome] + taurine [peroxisome]
   Genes: SLC6A6
   MetaNetX MNXR104735 Closed in the default model.

1209. Secretion of Taurine (MAR08995)
   taurine [cytosol] => taurine [extracellular]
   Evidence: PMID 14992263
   MetaNetX MNXR104733

1210. MAR05451
   2 Na+ [extracellular] + taurine [extracellular] => 2 Na+ [cytosol] + taurine [cytosol]
   Genes: SLC6A6 Closed in the default model.

1211. Transport of Taurine by Pat1 (MAR07589)
   H+ [extracellular] + taurine [extracellular] => H+ [cytosol] + taurine [cytosol]
   Genes: SLC36A1
   Evidence: PMID 19074966, 18195088, 18400692, 15345686, 17123464, 11416204
   MetaNetX MNXR104731 Closed in the default model.

1212. Transport of Guanidinoacetic Acid (MAR09170)
   chloride [extracellular] + 2 Na+ [extracellular] + guanidinoacetate [extracellular] => chloride [cytosol] + guanidinoacetate [cytosol] + 2 Na+ [cytosol] Closed in the default model.

1213. Transport of Guanidinoacetic Acid (MAR09186)
   guanidinoacetate [extracellular] <=> guanidinoacetate [cytosol]

1214. Transport of 3-Ureidopropionate (MAR09459)
   chloride [extracellular] + 2 Na+ [extracellular] + 3-ureidopropionate [extracellular] => 3-ureidopropionate [cytosol] + chloride [cytosol] + 2 Na+ [cytosol] Closed in the default model.

1215. Carnitine Transport by Atb0 (MAR09875)
   chloride [extracellular] + L-carnitine [extracellular] + 2 Na+ [extracellular] => chloride [cytosol] + L-carnitine [cytosol] + 2 Na+ [cytosol]
   Genes: SLC6A14 Closed in the default model.

1216. MAR08676
   L-carnitine [cytosol] <=> L-carnitine [extracellular]
   Genes: SLC22A4 or SLC22A5
   MetaNetX MNXR96910

1217. MAR08677
   L-carnitine [extracellular] + Na+ [extracellular] => L-carnitine [cytosol] + Na+ [cytosol]
   Genes: SLC22A16 or SLC22A15 or SLC22A5
   MetaNetX MNXR96433 Closed in the default model.

1218. MAR00158
   butyryl-CoA [mitochondria] + L-carnitine [cytosol] <=> butyryl-CoA [cytosol] + L-carnitine [mitochondria]
   Genes: ELOVL5 or AGPAT4 or PNPLA3 or TAFAZZIN or LPCAT3 or LPGAT1 or MBOAT7 or ESCO1 or MBOAT2 or EGFR or OXSM or AGPAT3 or SLC33A1 or ELOVL6 or ESCO2 or LPCAT4 or HYAL3 or ELOVL2
   Evidence: PMID 14598172, 6361812, 8132483
   MetaNetX MNXR105470

1219. MAR00157
   butyryl-CoA [cytosol] => butyryl-CoA [mitochondria] Closed in the default model.

1220. Transport of Hexadecenoate (N-C16:1) via Carnitine Antiport, Mitochondrial (MAR11304), EC 2.7.1.91
   L-carnitine [mitochondria] + palmitolate [cytosol] => L-carnitine [cytosol] + palmitolate [mitochondria]
   Evidence: PMID 22041191 Closed in the default model.

1221. MAR02590
   L-carnitine [cytosol] => L-carnitine [mitochondria]
   Genes: SLC25A20 or SLC22A5
   Evidence: PMID 10460205, 1296165, 16288981, 17466261, 2199597, 6219439, 6361812, 8353366
   MetaNetX MNXR95412 Closed in the default model.

1222. MAR03026
   L-carnitine [cytosol] <=> L-carnitine [peroxisome]
   Genes: SLC22A5
   Evidence: PMID 10460205, 1296165, 16288981, 17466261, 2199597, 6219439, 6361812, 8353366

1223. Esterification of Butyrylcoa to Butyrylcarnitine for Transport (MAR04678)
   butyryl-CoA + L-carnitine => CoA + O-butanoylcarnitine  (peroxisome)
   Genes: CROT
   Evidence: PMID 11356164, 15492013 Closed in the default model.

1224. Transport of Bytyrylcarnitine from Peroxisomes (MAR04674)
   O-butanoylcarnitine [peroxisome] => O-butanoylcarnitine [cytosol]
   Genes: SLC25A20
   Evidence: PMID 11257506 Closed in the default model.

1225. Transport of Bytyrylcarnitine into Mitochondrial Matrix (MAR04677)
   O-butanoylcarnitine [cytosol] => O-butanoylcarnitine [mitochondria]
   Genes: SLC25A20
   Evidence: PMID 11257506
   MetaNetX MNXR96415 Closed in the default model.

1226. Transport of Butyryl Carnitine (MAR11257)
   O-butanoylcarnitine [extracellular] <=> O-butanoylcarnitine [cytosol]

1227. Esterification of Of Hexanoylcoa for Transport into Cytosol (MAR04722)
   hexanoyl-CoA + L-carnitine => CoA + Hexanoyl Carnitine  (peroxisome)
   Genes: CROT
   Evidence: PMID 15492013 Closed in the default model.

1228. Transport of Hexanoylcarnitine into Cytosol (MAR04726)
   Hexanoyl Carnitine [peroxisome] => Hexanoyl Carnitine [cytosol]
   Genes: SLC25A20
   Evidence: PMID 11257506 Closed in the default model.

1229. Transport of Hexanoyl Carnitine (MAR11261)
   Hexanoyl Carnitine [extracellular] <=> Hexanoyl Carnitine [cytosol]

1230. MAR02777
   L-carnitine [cytosol] => L-carnitine [endoplasmic reticulum]
   Genes: SLC22A5
   Evidence: PMID 10460205, 1296165, 16288981, 17466261, 2199597, 6219439, 6361812, 8353366
   MetaNetX MNXR96906 Closed in the default model.

1231. Utilized Transport (MAR02427)
   arachidonate [cytosol] + L-carnitine [endoplasmic reticulum] <=> arachidonate [endoplasmic reticulum] + L-carnitine [cytosol]
   Evidence: PMID 17466261
   MetaNetX MNXR106317

1232. Intracellular Transport (MAR00078)
   arachidonate [cytosol] <=> arachidonate [endoplasmic reticulum]
   MetaNetX MNXR95918

1233. L-Carnitine Outward Transport (H+ Antiport) (MAR00137)
   H+ [extracellular] + L-carnitine [cytosol] => H+ [cytosol] + L-carnitine [extracellular]
   Genes: SLC22A4
   Evidence: PMID 12883891
   MetaNetX MNXR96910 Closed in the default model.

1234. Transport of Hexadecenoate (N-C16:1) via Carnitine Antiport (MAR11303), EC 2.7.8.27
   L-carnitine [extracellular] + palmitolate [cytosol] => L-carnitine [cytosol] + palmitolate [extracellular]
   Evidence: PMID 22041191 Closed in the default model.

1235. Facilitated Diffusion (MAR02278)
   L-carnitine [cytosol] + L-palmitoylcarnitine [peroxisome] => L-carnitine [peroxisome] + L-palmitoylcarnitine [cytosol]
   Evidence: PMID 14598172, 1735445, 18406340, 1988962, 2351134, 2355017, 6361812, 7892212, 8132483
   MetaNetX MNXR105417 Closed in the default model.